Organism: Homo sapiens
Category: Metabolic

## Summary
A triglyceride (TG, triacylglycerol, TAG, or triacylglyceride) is an ester derived from glycerol and three fatty acids. Triglycerides are the main constituents of body fat in humans and other animals, as well as vegetable fat. They are also present in the blood to enable the bidirectional transference of adipose fat and blood glucose from the liver, and are a major component of human skin oils. (Wikipedia) De novo biosynthesis of triglycerides is also known as the phosphatidic acid pathway, and it is mainly associated with the liver and adipose tissue. All membrane-localized enzymes are coloured dark green in the image. First, dihydroxyacetone phosphate (or glycerone phosphate) from glycolysis is used by the cytosolic enzyme glycerol-3-phosphate dehydrogenase [NAD(+)] to synthesize sn-glycerol 3-phosphate. Second, the mitochondrial outer membrane enzyme glycerol-3-phosphate acyltransferase esterifies an acyl-group to the sn-1 position of sn-glycerol 3-phosphate to form 1-acyl-sn-glycerol 3-phosphate (lysophosphatidic acid or LPA). The next three steps are localized to the endoplasmic reticulum membrane. The enzyme 1-acyl-sn-glycerol-3-phosphate acyltransferase converts LPA into phosphatidic acid (1,2-diacyl-sn-glycerol 3-phosphate) by esterifying an acyl-group to the sn-2 position of the glycerol backbone. Next, magnesium-dependent phosphatidate phosphatase catalyzes the conversion of phosphatidic acid into diacylglycerol. Last, the enzyme diacylglycerol O-acyltransferase synthesizes triacylglycerol from diacylglycerol and a fatty acyl-CoA.

## Proteins
Glycerol-3-phosphate acyltransferase 1, mitochondrial (GPAM, Q9HCL2); Glycerol-3-phosphate dehydrogenase [NAD(+)], cytoplasmic (GPD1, P21695); 1-acyl-sn-glycerol-3-phosphate acyltransferase alpha (AGPAT1, Q99943); Diacylglycerol O-acyltransferase 1 (DGAT1, O75907); Phosphatidate phosphatase LPIN1 (LPIN1, Q14693)

## Metabolites
Coenzyme A; DG(20:0/i-22:0/0:0); Dihydroxyacetone phosphate; Eicosanoyl-CoA; Glycerol 3-phosphate; Heneicosanoyl-CoA; Hydrogen Ion; Isodocosanoyl-CoA; LPA(20:0/0:0); NAD; NADH; PA(20:0/i-22:0); Phosphate; TG(20:0/i-22:0/21:0); Water

## Reactions
1. NADH + Dihydroxyacetone phosphate + Hydrogen Ion => NAD + Glycerol 3-phosphate; enzyme: Glycerol-3-phosphate dehydrogenase [NAD(+)], cytoplasmic (GPD1)
2. Eicosanoyl-CoA + Glycerol 3-phosphate => Coenzyme A + LPA(20:0/0:0); enzyme: Glycerol-3-phosphate acyltransferase 1, mitochondrial (GPAM)
3. LPA(20:0/0:0) + Isodocosanoyl-CoA => Coenzyme A + PA(20:0/i-22:0); enzyme: 1-acyl-sn-glycerol-3-phosphate acyltransferase alpha (AGPAT1)
4. Water + PA(20:0/i-22:0) => DG(20:0/i-22:0/0:0) + Phosphate; enzyme: Phosphatidate phosphatase LPIN1 (LPIN1)
5. DG(20:0/i-22:0/0:0) + Heneicosanoyl-CoA => Coenzyme A + TG(20:0/i-22:0/21:0); enzyme: Diacylglycerol O-acyltransferase 1 (DGAT1)

## Linked pathways
Glycolysis via Dihydroxyacetone phosphate

## References
PMID 18238778, PMID 21873652, PMID 16214399, PMID 8944226, PMID 24549054, PMID 7772607, PMID 14702039, PMID 17974005

Pathway: De Novo Triacylglycerol Biosynthesis TG(20:0/i-22:0/21:0) (SMP0034369, PW035271)